UTI89 (AuReMe/MeneVal): glyoxylate cycle
Organism: an organism or community that the file does not name
6 reactions and 14 genes.

1. aconitate hydratase 2 (ACONITATEDEHYDR-RXN)
   citrate <=> cis-aconitate + H2O  (cytosol)
   Genes: (UTI89_C1547) or (UTI89_C0131) or (UTI89_C0769)

2. cis-aconitate hydratase (ACONITATEHYDR-RXN)
   cis-aconitate + H2O <=> D-threo-isocitrate  (cytosol)
   Genes: (UTI89_C0131) or (UTI89_C1547) or (UTI89_C0769)

3. isocitrate lyase (ISOCIT-CLEAV-RXN)
   D-threo-isocitrate <=> succinate + glyoxylate  (cytosol)
   Genes: UTI89_C4574

4. malate synthase G (MALSYN-RXN)
   glyoxylate + acetyl-CoA + H2O => H+ + (S)-malate + CoA  (cytosol)
   Genes: (UTI89_C4573) or (UTI89_C3392)

5. malate dehydrogenase (MALATE-DEH-RXN)
   (S)-malate + NAD+ <=> oxaloacetate + NADH + H+  (cytosol)
   Genes: (UTI89_C3667) or (UTI89_C1697) or (UTI89_C0804) or (UTI89_C4117) or (UTI89_C2490)

6. putative citrate synthase (CITSYN-RXN)
   acetyl-CoA + H2O + oxaloacetate => citrate + CoA + H+  (cytosol)
   Genes: (UTI89_C0364) or (UTI89_C0715) or (UTI89_C0716)